Folate biosynthesis in Lactobacillus delbrueckii subsp. bulgaricus
Subsystem of Lactobacillus delbrueckii subsp. bulgaricus strain DSM 20080 (Tjmoutinho/Lactobacillus), a genome-scale metabolic model of Lactobacillus delbrueckii subsp. bulgaricus. It holds 10 reactions and 6 genes.
The model file names no subsystems; reactions are grouped by the subsystem or pathway that their identifiers have in BiGG, VMH, KEGG or MetaCyc, so a group may be only a fragment of its pathway.

1. 2-amino-4-hydroxy-6-hydroxymethyl-7,8-dihydropteridine-diphosphate:4-aminobenzoate 2-amino-4-hydroxydihydropteridine-6-methenyltransferase (rxn02201_c), EC 2.5.1.15
   ABEE + 2-Amino-4-hydroxy-6-hydroxymethyl-7-8-dihydropteridinediphosphate -> PPi + H+ + Dihydropteroate  (cytosol)
   Genes: 1585_._24_._peg_._231 or 1585_._24_._peg_._1468

2. 2-amino-4-hydroxy-6-hydroxymethyl-7,8-dihydropteridine:4-aminobenzoate 2-amino-4-hydroxydihydropteridine-6-methenyltransferase (rxn02200_c), EC 2.5.1.15
   ABEE + 6-hydroxymethyl dihydropterin <-> H2O + Dihydropteroate  (cytosol)
   Genes: 1585_._24_._peg_._231 or 1585_._24_._peg_._1468

3. 7,8-dihydropteroate:L-glutamate ligase (ADP-forming) (rxn01603_c), EC 6.3.2.12, 6.3.2.17
   ATP + L-Glutamate + Dihydropteroate -> ADP + Phosphate + H+ + Dihydrofolate  (cytosol)
   Genes: 1585_._24_._peg_._691 and 1585_._24_._peg_._691

4. GTP 8,9-hydrolase (rxn00302_c), EC 3.5.4.16
   H2O + GTP -> Formamidopyrimidine nucleoside triphosphate  (cytosol)
   Genes: 1585_._24_._peg_._2047 or 1585_._24_._peg_._2048

5. formamidopyrimidine nucleoside triphosphate amidohydrolase (rxn03419_c), EC 3.5.4.16
   H2O + Formamidopyrimidine nucleoside triphosphate <-> Formate + H+ + 2,5-Diaminopyrimidine nucleoside triphosphate  (cytosol)
   Genes: 1585_._24_._peg_._2047 or 1585_._24_._peg_._2048

6. 2,5-Diaminopyrimidine nucleoside triphosphate mutase (rxn03421_c), EC 3.5.4.16
   2,5-Diaminopyrimidine nucleoside triphosphate <-> 2,5-Diamino-6-(5'-triphosphoryl-3',4'-trihydroxy-2'-oxopentyl)- amino-4-oxopyrimidine  (cytosol)
   Genes: 1585_._24_._peg_._2047 or 1585_._24_._peg_._2048

7. 2-Amino-4-hydroxy-6-(erythro-1,2,3-trihydroxypropyl) dihydropteridine triphosphate hydrolase (rxn03174_c), EC 3.5.4.16
   2,5-Diamino-6-(5'-triphosphoryl-3',4'-trihydroxy-2'-oxopentyl)- amino-4-oxopyrimidine -> H2O + 7,8-Dihydroneopterin 3'-triphosphate  (cytosol)
   Genes: 1585_._24_._peg_._2047 or 1585_._24_._peg_._2048

8. Dihydroneopterin triphosphate pyrophosphatase (rxn03173_c), EC 3.6.1.-, 3.6.1.67
   H2O + 7,8-Dihydroneopterin 3'-triphosphate -> PPi + 2 H+ + Dihydroneopterin phosphate  (cytosol)
   Genes: 1585_._24_._peg_._232

9. Dihydroneopterin monophosphate dephosphorylase (rxn03168_c), EC 3.6.1.-
   H2O + Dihydroneopterin phosphate -> Phosphate + Dihydroneopterin  (cytosol)
   Genes: 1585_._24_._peg_._232

10. Tetrahydrofolate:L-glutamate gamma-ligase (ADP-forming) (rxn00689_c), EC 6.3.2.17
   ATP + L-Glutamate + Tetrahydrofolate -> ADP + Phosphate + H+ + THF-L-glutamate  (cytosol)
   Genes: 1585_._24_._peg_._691 and 1585_._24_._peg_._691

Genes: 1585_._24_._peg_._231, 1585_._24_._peg_._1468, 1585_._24_._peg_._232, 1585_._24_._peg_._2047, 1585_._24_._peg_._2048, 1585_._24_._peg_._691